Pentose phosphate pathway in Mycoplasmoides pneumoniae M1139
Subsystem of 1263763.3 (emmamglass/PATHGENN), a genome-scale metabolic model of Mycoplasmoides pneumoniae M1139. It holds 6 reactions and 5 genes.
The model file names no subsystems; reactions are grouped by the subsystem or pathway that their identifiers have in BiGG, VMH, KEGG or MetaCyc, so a group may be only a fragment of its pathway.
The model names genes by KEGG entries, such as mpn:MPN063. These are probably homologs, not this organism's own genes.

- deoxyribose-5-phosphate ⇌ Acetaldehyde + Glyceraldehyde3-phosphate in the cytosol. 2-Deoxy-D-Ribose-5-Phosphate Acetaldehyde-Lyase (D-Glyceraldehyde-3-Phosphate-Forming) (EC 4.1.2.4), encoded by mpn:MPN063.
- alpha-D-Ribose 5-phosphate + D-Xylulose5-phosphate ⇌ Sedoheptulose7-phosphate + Glyceraldehyde3-phosphate in the cytosol. Transketolase (EC 2.2.1.1), encoded by mpm:MPNA0820.
- D-Xylulose5-phosphate + D-Erythrose4-phosphate ⇌ Glyceraldehyde3-phosphate + 6-O-phosphonato-beta-D-fructofuranose in the cytosol. D-Fructose 6-phosphate:D-glyceraldehyde-3-phosphate glycolaldehyde transferase (EC 2.2.1.1), encoded by mpm:MPNA0820.
- ribose-5-phosphate ⇌ D-Ribulose5-phosphate in the cytosol. 5-phosphoribose isomerase (EC 5.3.1.6), encoded by mpn:MPN595.
- D-Ribulose5-phosphate ⇌ D-Xylulose5-phosphate in the cytosol. Erythrose-4-Phosphate Epimerase (EC 5.1.3.1), encoded by mpj:MPNE_0283.
- ATP + ribose-5-phosphate ⇌ AMP + H+ + PRPP in the cytosol. 5-phosphoribose pyrophosphorylase (EC 2.7.6.1), encoded by mpj:MPNE_0082.